Lysine degradation in Chitinophaga pinensis DSM 2588
Subsystem of KBase model GCF_000024005.1, a genome-scale metabolic model of Chitinophaga pinensis DSM 2588. It holds 4 reactions and 5 genes.
The model file names no subsystems; reactions are grouped by the subsystem or pathway that their identifiers have in BiGG, VMH, KEGG or MetaCyc, so a group may be only a fragment of its pathway.

reaction | equation | compartment | EC | gene rule | PMID
rxn00511_c0: N6-(L-1,3-Dicarboxypropyl)-L-lysine:NADP+ oxidoreductase (L-lysine-forming) | H2O + NADP + Saccharopine <=> NADPH + 2-Oxoglutarate + L-Lysine + H+ | cytosol | 1.5.1.8 | CPIN_RS16730 | -
rxn02916_c0: 6-Amino-2-oxohexanoate cyclation | 2-Oxo-6-aminocaproate => H2O + H+ + delta1-Piperideine-2-carboxylate | cytosol | - | - | -
rxn00868_c0: Butanoyl-CoA:(acceptor) 2,3-oxidoreductase | NADH + H+ + Crotonyl-CoA => NAD + Butyryl-CoA | cytosol | 1.3.1.44, 1.3.8.1 | CPIN_RS06380 and CPIN_RS31120 and CPIN_RS05130 | -
rxn01662_c0: N6-(L-1,3-Dicarboxypropyl)-L-lysine:NAD+ oxidoreductase | H2O + NAD + Saccharopine <=> NADH + L-Glutamate + H+ + 2-Aminoadipate 6-semialdehyde | cytosol | 1.5.1.9 | CPIN_RS28505 and CPIN_RS16730 | -